One subsystem of Path2Models BMID000000141240, a genome-scale metabolic model of Moorella thermoacetica (strain ATCC 39073): 10 reactions and 17 genes.
The model assigns no subsystems; reactions are grouped by the KEGG pathway of their KEGG reaction, so a group may be only a fragment of its pathway. Arrows are two-way because the pipeline did not curate directions.

1. Phenylacetate:CoA ligase, EC 6.2.1.-, 6.2.1.30
   diphosphate(3-) + AMP + phenylacetyl-CoA(4-) <-> CoA + ATP + phenylacetate  (intracellular)
   Genes: Moth_0513 or Moth_0933 or Moth_2278 or MetaCyc_GH0A_537_MONOMER or MetaCyc_GH0A_971_MONOMER or MetaCyc_GH0A_2359_MONOMER

2. R09840, EC 3.1.2.-
   H2O + phenylacetyl-CoA(4-) <-> H(+) + CoA + phenylacetate  (intracellular)
   Genes: Moth_0402

3. L-Phenylalanine:2-oxoglutarate aminotransferase, EC 2.6.1.1, 2.6.1.24, 2.6.1.42, 2.6.1.5, 2.6.1.57, 2.6.1.58, 2.6.1.60, 2.6.1.7, 2.6.1.9
   2-oxoglutarate + L-phenylalanine <-> keto-phenylpyruvate + L-glutamate  (intracellular)
   Genes: Moth_0515 or Moth_1490 or MetaCyc_GH0A_1548_MONOMER

4. L-phenylalanine:NAD+ oxidoreductase (deaminating), EC 1.4.1.20, 1.4.1.9
   H2O + NAD(+) + L-phenylalanine <-> H(+) + NADH(2-) + NH4(+) + keto-phenylpyruvate  (intracellular)
   Genes: Moth_0515 or Moth_1490

5. phenylpropanoate:NAD+ delta2-oxidoreductase, EC 1.3.1.31
   H(+) + NADH(2-) + (2E)-3-phenylprop-2-enoate <-> 3-phenylpropionate + NAD(+)  (intracellular)
   Genes: Moth_2056

6. acetaldehyde:NAD+ oxidoreductase (CoA-acetylating), EC 1.2.1.10
   H(+) + NADH(2-) + acetyl-CoA(4-) <-> CoA + acetaldehyde + NAD(+)  (intracellular)
   Genes: Moth_1776 or MetaCyc_GH0A_1838_MONOMER

7. 4-hydroxy-2-oxopentanoate pyruvate-lyase (acetaldehyde-forming), EC 4.1.3.39
   pyruvate + acetaldehyde <-> 4-hydroxy-2-oxopentanoate  (intracellular)
   Genes: Moth_1775 or MetaCyc_GH0A_1837_MONOMER

8. Phenylethylalcohol:NAD+ oxidoreductase, EC 1.1.1.1, 1.1.1.90
   H(+) + NADH(2-) + phenylacetaldehyde <-> 2-phenylethanol + NAD(+)  (intracellular)
   Genes: MetaCyc_GH0A_499_MONOMER or MetaCyc_GH0A_2349_MONOMER

9. L-Phenylalanine:oxygen oxidoreductase (deaminating), EC 1.4.3.2
   H2O + dioxygen + L-phenylalanine <-> NH4(+) + keto-phenylpyruvate + hydrogen peroxide  (intracellular)
   Genes: Moth_0515 or Moth_1490

10. L-phenylalanine:pyruvate aminotransferase, EC 2.6.1.58
   pyruvate + L-phenylalanine <-> keto-phenylpyruvate + L-alanine zwitterion  (intracellular)
   Genes: Moth_0515 or Moth_1490

Subsystem: Phenylalanine metabolism